One subsystem of Lactobacillus fermentum 3872 (Tjmoutinho/Lactobacillus), a genome-scale metabolic model of Limosilactobacillus fermentum 3872: 9 reactions and 8 genes.
The model file names no subsystems; reactions are grouped by the subsystem or pathway that their identifiers have in BiGG, VMH, KEGG or MetaCyc, so a group may be only a fragment of its pathway.

1. sn-Glycero-3-phosphocholine glycerophosphohydrolase, EC 3.1.4.2, 3.1.4.46
   H2O + Glycerophosphocholine → H+ + Glycerol-3-phosphate + Choline  (cytosol)
   Genes: 1381124_._3_._peg_._1650

2. sn-Glycerol-3-phosphate:NADP+ 2-oxidoreductase, EC 1.1.1.94
   NADP + Glycerol-3-phosphate ⇌ NADPH + H+ + Glycerone-phosphate  (cytosol)
   Genes: 1381124_._3_._peg_._1000 or 1381124_._3_._peg_._1000

3. sn-Glycerol-3-phosphate:NAD+ 2-oxidoreductase, EC 1.1.1.8, 1.1.1.94
   NAD + Glycerol-3-phosphate ⇌ NADH + H+ + Glycerone-phosphate  (cytosol)
   Genes: 1381124_._3_._peg_._1000 or 1381124_._3_._peg_._1000

4. Acyl-CoA:glycerone-phosphate O-acyltransferase, EC 2.3.1.42
   Glycerone-phosphate + Acyl-CoA ⇌ CoA + Acylglycerone phosphate  (cytosol)
   Genes: 1381124_._3_._peg_._2338 or 1381124_._3_._peg_._861 or 1381124_._3_._peg_._862

5. sn-Glycero-3-phosphoethanolamine glycerophosphohydrolase, EC 3.1.4.2, 3.1.4.46
   H2O + Glycerophosphoethanolamine ⇌ H+ + Glycerol-3-phosphate + Aminoethanol  (cytosol)
   Genes: 1381124_._3_._peg_._1650

6. CTP:sn-glycerol-3-phosphate cytidylyltransferase, EC 2.7.7.39
   CTP + Glycerol-3-phosphate → PPi + CDPglycerol  (cytosol)

7. ethanolamine ammonia-lyase (acetaldehyde-forming), EC 4.3.1.7
   Aminoethanol ⇌ NH3 + Acetaldehyde  (cytosol)
   Genes: 1381124_._3_._peg_._411

8. ATP:choline phosphotransferase, EC 2.7.1.32
   ATP + Choline ⇌ ADP + H+ + Phosphocholine  (cytosol)
   Genes: 1381124_._3_._peg_._1050

9. CTP:ethanolamine-phosphate cytidylyltransferase, EC 2.7.7.14
   CTP + Phosphoethanolamine ⇌ PPi + CDPethanolamine  (cytosol)
   Genes: 1381124_._3_._peg_._69

Subsystem: Glycerophospholipid metabolism